A KEGG organism pathway
Organism: Mycobacterium leprae Br4923 (Prokaryotes > Bacteria > Actinomycetota > Mycobacterium)
Derived from the reference map by orthology, which does not show that the pathway is active here.

## Interactions and regulation (reference wiring, genes placed by orthology)
  Key: -> activation, -| inhibition, => induced expression, =| repressed expression, --- binding, -+- dissociation, ..> indirect effect, -/- lost interaction, ... state change.
  Orthophosphate is linked to the complex of phoT + pstA1 + pstC2 + phoS3/phoS2 (relation type not given)
  Lipopolysaccharide is linked to the complex of MLBr00114 [wzt] + MLBr00112 [wzm] (relation type not given)
  Maltose/Maltodextrin is linked to MLBr01424 [msmX]/MLBr01089 [msmX] (relation type not given)
  Galactose oligosaccharide/Cyclomaltodextrin/Maltodextrin is linked to MLBr01424 [msmX]/MLBr01089 [msmX] (relation type not given)
  Melibiose/Raffinose/Isomaltotriose is linked to MLBr01424 [msmX]/MLBr01089 [msmX] (relation type not given)
  Mannitol/D-Sorbitol is linked to MLBr01424 [msmX]/MLBr01089 [msmX] (relation type not given)
  Sucrose/Maltose/alpha,alpha-Trehalose is linked to MLBr01424 [msmX]/MLBr01089 [msmX] (relation type not given)
  alpha,alpha-Trehalose/Maltose is linked to the complex of MLBr01088 [thuG] + MLBr01087 [thuF] + MLBr01086 [thuE] (relation type not given)
  Glutathione is linked to the complex of MLBr01122 [gsiA] + MLBr01123 [gsiD] + MLBr01124 [gsiC] + MLBr01121 [gsiB] (relation type not given)
  Cellobiose is linked to MLBr01424 [msmX]/MLBr01089 [msmX] (relation type not given)
  alpha-1,5-L-Arabinobiose/alpha-1,5-L-Arabinotriose/alpha-1,5-L-Arabinotetraose is linked to MLBr01424 [msmX]/MLBr01089 [msmX] (relation type not given)
  Chitobiose is linked to MLBr01424 [msmX]/MLBr01089 [msmX] (relation type not given)
  Phospholipid is linked to the complex of MLBr01892 [mlaF] + yrbE1A/yrbE1B + mce1B group (mce1B, lprK, mce1F, mce1A, mce1C, mce1D) (relation type not given)
  D-Glucose/D-Mannose is linked to MLBr01424 [msmX]/MLBr01089 [msmX] (relation type not given)
  AI-2/D-Ribose/D-Xylose is linked to MLBr00397 [rbsB] (relation type not given)
  Biotin is linked to MLBr00849 [ecfT] (relation type not given)

## Genes
  subI (MLBr00615): putative sulphate-binding protein [K23163]
  MLBr01424: probable binding-protein-dependent transport protein [K10112; EC 7.5.2.-]
  MLBr01089: probable ABC-transport protein, ATP-binding component [K10112; EC 7.5.2.-]
  MLBr01086: probable solute-binding transport lipoprotein [K10236]
  MLBr01087: probable ABC-transport protein, inner membrane component [K10237]
  MLBr01088: probable ABC-transport protein, inner membrane component [K10238]
  mce1B (MLBr02590): putative secreted protein [K02067]
  lprK (MLBr02593): putative lipoprotein [K02067]
  mce1F (MLBr02594): putative secreted protein [K02067]
  mce1A (MLBr02589): putative cell invasion protein [K02067]
  mce1C (MLBr02591): putative secreted protein [K02067]
  mce1D (MLBr02592): putative secreted protein [K02067]
  yrbE1A (MLBr02587): conserved membrane protein [K02066]
  yrbE1B (MLBr02588): conserved membrane protein [K02066]
  MLBr01892: ABC transporter ATP-binding protein [K02065]
  MLBr00397: putative transporter protein [K10439, K10440]
  phoS3 (MLBr02192): phosphate-binding protein 3 precursor [K02040]
  phoS2 (MLBr02095): PstS component of phosphate uptake [K02040]
  pstC2 (MLBr02094): membrane-bound component of phosphate transport [K02037]
  pstA1 (MLBr02093): membrane-bound component of phosphate transport [K02038]
  phoT (MLBr02189): phosphate transport system ABC transporter [K02036; EC 7.3.2.1]
  MLBr01121: probable extracellular solute-binding dependent transport lipoprotein. [K13889]
  MLBr01124: probable binding-protein dependent transport protein [K13890]
  MLBr01123: probable binding-protein dependent transport protein [K13891]
  MLBr01122: Probable ABC transport protein, ATP-binding component [K13892]
  MLBr00849: conserved hypothetical protein [K16785]
  MLBr00112: putative ABC transporter component [K09690]
  MLBr00114: putative ABC transporter ATP-binding component [K09691; EC 7.5.2.14]
  ftsX (MLBr00670): putative membrane protein [K09811]
  ftsE (MLBr00669): putative cell division ATP-binding protein [K09812]
  MLBr01114: probable ABC transporter protein, ATP-binding component [K18887]
  MLBr02084: probable multidrug resistance pump [K02471]

## Compounds on the reference map, across all species
Orthophosphate; L-Glutamate; D-Glucose; Heme; Manganese; Glycine; Zinc cation; L-Alanine; L-Lysine; L-Aspartate; Glutathione; Sulfate; L-Arginine; L-Glutamine; L-Serine; Copper; L-Ornithine; L-Phenylalanine; Urea; Nitrite; Sucrose; sn-Glycerol 3-phosphate; D-Fructose; Oligopeptide; Dipeptide; Choline; Glycerol; Biotin; D-Ribose; L-Leucine; Putrescine; L-Histidine; myo-Inositol; N-Acetyl-D-glucosamine; L-Proline; L-Amino acid; D-Mannose; Cobalt ion; D-Xylose; L-Valine; Cellobiose; L-Threonine; Maltose; Adenosine; Lactose; Nitrate; Taurine; Riboflavin; L-Arabinose; HCO3-; Nickel; Inosine; Uridine; Spermidine; Thiosulfate; Deoxyguanosine; D-Galacturonate; Lipopolysaccharide; Thiamine; Xylitol; Guanosine; Mannitol; L-Isoleucine; 5-Aminolevulinate; Pectate; Cytidine; Carnitine; L-Cystine; Raffinose; Erythritol; Deoxyuridine; Deoxyadenosine; Betaine; D-Sorbitol; D-Methionine; Phospholipid; Deoxycytidine; Choline sulfate; Cyclomaltodextrin; alpha,alpha-Trehalose; Orthophosphoric monoester; Hydroxyproline; Inositol 1-phosphate; 4-Trimethylammoniobutanoate; 4-Amino-5-hydroxymethyl-2-methylpyrimidine; Sodium cation; Cyanate; D-Allose; Phthalate; Xylobiose; Bacitracin; Chitobiose; Nopaline; D-Rhamnose; Xanthosine; Lipoprotein; Maltotriose; Maltodextrin; Oleandomycin; Isomaltotriose; Digalacturonate; 2-Aminoethylphosphonate; Galactose oligosaccharide; Methyl beta-D-galactoside; (E)-4-(Trimethylammonio)but-2-enoate; Octopine; Ciprofloxacin; Melibiose; Deoxyinosine; Vitamin B12; Fe(III)hydroxamate; Fe(III)dicitrate; Fe-enterobactin; Molybdate; Norfloxacin; Capsular polysaccharide; Lipo-oligosaccharide; Teichoic acid; Hemine; Sparfloxacin; Moxifloxacin; Polymyxin B; Colistin sulfate; Fe2+; Fe3+; Alkanesulfonate; Coelichelin; AI-2; Mannopine; Nickel(2+); N-Formyl-4-amino-5-aminomethyl-2-methylpyrimidine; alpha-1,5-L-Arabinobiose; alpha-1,5-L-Arabinotriose; alpha-1,5-L-Arabinotetraose; Aldotetraouronic acid; Tungstate; D-Galactofuranose; S-Methyl-L-cysteine; Maltotetraose

The pathway described above: ABC transporters - Mycobacterium leprae Br4923
KEGG pathway mlb02010
Class: Environmental Information Processing > Membrane transport

The ATP-binding cassette (ABC) transporters form one of the largest known protein families, and are widespread in bacteria, archaea, and eukaryotes. They couple ATP hydrolysis to active transport of a wide variety of substrates such as ions, sugars, lipids, sterols, peptides, proteins, and drugs. The structure of a prokaryotic ABC transporter usually consists of three components; typically two integral membrane proteins each having six transmembrane segments, two peripheral proteins that bind and hydrolyze ATP, and a periplasmic (or lipoprotein) substrate-binding protein. Many of the genes for the three components form operons as in fact observed in many bacterial and archaeal genomes. On the other hand, in a typical eukaryotic ABC transporter, the membrane spanning protein and the ATP-binding protein are fused, forming a multi-domain protein with the membrane-spanning domain (MSD) and the nucleotide-binding domain (NBD).
